# Biosynthesis of siderophore group nonribosomal peptides - Actinoplanes sp. L3-i22
KEGG pathway actl01053
Organism: Actinoplanes sp. L3-i22 (Prokaryotes > Bacteria > Actinomycetota > Actinoplanes)
Derived from the reference map by orthology, which does not show that the pathway is active here.
Only part of this genome's gene assignments is listed here.
Class: Metabolism > Metabolism of terpenoids and polyketides

[Reactions]
- Chorismate <=> Isochorismate (R01717, EC 5.4.4.2). Catalysed by isochorismate synthase: dhbC (L3i22_035580).
- (2S,3S)-2,3-Dihydro-2,3-dihydroxybenzoate => 2,3-Dihydroxybenzoate. (2S,3S)-2,3-Dihydro-2,3-dihydroxybenzoate + NAD+ <=> 2,3-Dihydroxybenzoate + NADH + H+ (R01505, EC 1.3.1.28). Catalysed by 2,3-dihydro-2,3-dihydroxybenzoate dehydrogenase: dhbA (L3i22_092260).
- 2,3-Dihydroxybenzoate => Enterochelin. 6 ATP + 3 2,3-Dihydroxybenzoate + 3 L-Serine <=> Enterochelin + 6 AMP + 6 Diphosphate (R07644, EC 6.3.2.14). Catalysed by 2,3-dihydroxybenzoate---[aryl-carrier protein] ligase: dhbE (L3i22_035590), dhbE (L3i22_066090), mbtA (L3i22_072050).
- Isochorismate => Salicylate. Isochorismate <=> Salicylate + Pyruvate (R06602, EC 4.2.99.21). Catalysed by salicylate synthetase: L3i22_066120.
